One subsystem of Phenylobacterium-zucineum (paromita98/RECONSTRUCTION-OF-GENOME-SCALE-METABOLIC-MODEL), a genome-scale metabolic model of Phenylobacterium zucineum: 6 reactions.

reaction | equation | compartment | EC | gene rule | PMID
N-acetyl-D-glucosamine 2-epimerase | N-Acetyl-D-glucosamine <=> N-Acetyl-D-mannosamine | cytosol | 5.1.3.8 | - | -
N-Acetylneuraminate pyruvate-lyase (N-acetyl-D-mannosamine-forming) | Neu5Ac <=> Pyruvate + N-Acetyl-D-mannosamine | cytosol | 4.1.3.3 | - | -
N-Acetylneuraminate pyruvate-lyase (N-acetyl-D-mannosamine-forming) | 5-acetamido-3,5-dideoxy-D-glycero-alpha-D-galacto-non-2-ulopyranosonate <=> Pyruvate + N-Acetyl-D-mannosamine | cytosol | 4.1.3.3 | - | -
N-Acetylneuraminate pyruvate-lyase (N-acetyl-D-mannosamine-forming) | 5-acetamido-3,5-dideoxy-D-glycero-beta-D-galacto-non-2-ulopyranosonate <=> Pyruvate + N-Acetyl-D-mannosamine | cytosol | 4.1.3.3 | - | -
N-acetyl-D-glucosamine 2-epimerase | N-Acetyl-beta-D-glucosamine <=> N-Acetyl-D-mannosamine | cytosol | 5.1.3.8 | - | -
N-Acyl-D-glucosamine 2-epimerase | N-Acyl-D-glucosamine <=> N-Acyl-D-mannosamine | cytosol | 5.1.3.8 | - | -

Subsystem: N-acetylneuraminate and N-acetylmannosamine degradation II